Pathway: DNA replication - Lactobacillus johnsonii NCC 533
KEGG pathway ljo03030
Organism: Lactobacillus johnsonii NCC 533 (Prokaryotes > Bacteria > Bacilli > Lactobacillus)
The steps and any description are KEGG's general ones. This genome's genes are matched to them by orthology.
Class: Genetic Information Processing > Replication and repair

A complex network of interacting proteins and enzymes is required for DNA replication. Generally, DNA replication follows a multistep enzymatic pathway. At the DNA replication fork, a DNA helicase (DnaB or MCM complex) precedes the DNA synthetic machinery and unwinds the duplex parental DNA in cooperation with the SSB or RPA. On the leading strand, replication occurs continuously in a 5 to 3 direction, whereas on the lagging strand, DNA replication occurs discontinuously by synthesis and joining of short Okazaki fragments. In prokaryotes, the leading strand replication apparatus consists of a DNA polymerase (pol III core), a sliding clamp (beta), and a clamp loader (gamma delta complex). The DNA primase (DnaG) is needed to form RNA primers. Normally, during replication of the lagging-strand DNA template, an RNA primer is removed either by an RNase H or by the 5 to 3 exonuclease activity of DNA pol I, and the DNA ligase joins the Okazaki fragments. In eukaryotes, three DNA polymerases (alpha, delta, and epsilon) have been identified. DNA primase forms a permanent complex with DNA polymerase alpha. PCNA and RFC function as a clamp and a clamp loader. FEN 1 and RNase H1 remove the RNA from the Okazaki fragments and DNA ligase I joins the DNA.

Genes:
- LJ_0649: hypothetical protein [K02342; EC 2.7.7.7]
- LJ_0886: hypothetical protein [K02342; EC 2.7.7.7]
- LJ_1077: DNA polymerase III alpha subunit [K02337; EC 2.7.7.7]
- LJ_1492: DNA polymerase III alpha subunit [K03763; EC 2.7.7.7]
- LJ_0423: DNA polymerase III subunit gamma/tau [K02343; EC 2.7.7.7]
- LJ_0429: hypothetical protein [K02341; EC 2.7.7.7]
- LJ_1004: hypothetical protein [K02340; EC 2.7.7.7]
- LJ_1230: hypothetical protein [K02340; EC 2.7.7.7]
- LJ_0002: DNA polymerase III, beta chain [K02338; EC 2.7.7.7]
- LJ_0012: replicative DNA helicase [K02314; EC 5.6.2.3]
- LJ_1318: DNA primase [K02316; EC 2.7.7.101]
- LJ_0007: single-strand binding protein [K03111]
- LJ_0098: hypothetical protein [K03469; EC 3.1.26.4]
- LJ_1106: ribonuclease HII [K03470; EC 3.1.26.4]
- LJ_1651: DNA polymerase I [K02335; EC 2.7.7.7]
- LJ_1720: NAD-dependent DNA ligase [K01972; EC 6.5.1.2]
